One subsystem of Lactobacillus amylophilus DSM 20533 = JCM 1125 (Tjmoutinho/Lactobacillus), a genome-scale metabolic model of Amylolactobacillus amylophilus DSM 20533 = JCM 1125: 6 reactions and 1 gene.
The model file names no subsystems; reactions are grouped by the subsystem or pathway that their identifiers have in BiGG, VMH, KEGG or MetaCyc, so a group may be only a fragment of its pathway.

1. Hexanoyl-CoA:acetyl-CoA C-acyltransferase, EC 2.3.1.16
   Acetyl-CoA + Hexanoyl-CoA <-> CoA + 3-Oxooctanoyl-CoA  (cytosol)
   Genes: 1423721_._3_._peg_._1173

2. Octanoyl-CoA:acetyl-CoA C-acyltransferase, EC 2.3.1.16
   Acetyl-CoA + Octanoyl-CoA <-> CoA + 3-Oxodecanoyl-CoA  (cytosol)
   Genes: 1423721_._3_._peg_._1173

3. myristoyl-CoA:acetylCoA C-myristoyltransferase, EC 2.3.1.155, 2.3.1.16
   Acetyl-CoA + Myristoyl-CoA <-> CoA + 3-Oxopalmitoyl-CoA  (cytosol)
   Genes: 1423721_._3_._peg_._1173

4. Decanoyl-CoA:acetyl-CoA C-acyltransferase, EC 2.3.1.16
   Acetyl-CoA + Decanoyl-CoA <-> CoA + 3-Oxododecanoyl-CoA  (cytosol)
   Genes: 1423721_._3_._peg_._1173

5. butanoyl-CoA:acetyl-CoA C-butanoyltransferase, EC 2.3.1.16, 2.3.1.9
   Acetyl-CoA + Butyryl-CoA <-> CoA + 3-Oxohexanoyl-CoA  (cytosol)
   Genes: 1423721_._3_._peg_._1173 or 1423721_._3_._peg_._1173

6. Lauroyl-CoA:acetyl-CoA C-acyltransferase, EC 2.3.1.16
   Acetyl-CoA + Lauroyl-CoA <-> CoA + 3-Oxotetradecanoyl-CoA  (cytosol)
   Genes: 1423721_._3_._peg_._1173

Subsystem: Fatty acid elongation